One subsystem of E. coli iJR904 (bioasp/meneco-pp), a genome-scale metabolic model of an organism or community that the file does not name: 7 reactions.
The model file names no subsystems; reactions are grouped by the subsystem or pathway that their identifiers have in BiGG, VMH, KEGG or MetaCyc, so a group may be only a fragment of its pathway.

- Adenosine [periplasm] + H+ [periplasm] <=> H+ [cytosol] + Adenosine [cytosol]. ADNt2rpp, no gene assigned.
- H+ [periplasm] + lac-D [periplasm] <=> H+ [cytosol] + lac-D [cytosol]. D-LACt2pp, no gene assigned.
- Ubiquinone-8 [cytosol] + Periplasmic protein disulfide isomerase I (reduced) [periplasm] => Periplasmic protein disulfide isomerase I (oxidized) [periplasm] + Ubiquinol-8 [cytosol]. DsbA protein reoxidation reaction (aerobic), no gene assigned.
- Menaquinone 8 [cytosol] + Periplasmic protein disulfide isomerase I (reduced) [periplasm] => Periplasmic protein disulfide isomerase I (oxidized) [periplasm] + Menaquinol 8 [cytosol]. DsbA protein reoxidation reaction (anaerobic), no gene assigned.
- glc-D [extraorganism] => glc-D [periplasm]. GLCtexi, no gene assigned.
- H+ [periplasm] + Inosine [periplasm] <=> H+ [cytosol] + Inosine [cytosol]. INSt2rpp, no gene assigned.
- lac-L [extraorganism] <=> lac-L [periplasm]. L-LACtex, no gene assigned.

Subsystem: Transport